One subsystem of EMBL GEMs Rhizobium leguminosarum OV483, a genome-scale metabolic model of Rhizobium leguminosarum OV483: 7 reactions and 5 genes.
The model file names no subsystems; reactions are grouped by the subsystem or pathway that their identifiers have in BiGG, VMH, KEGG or MetaCyc, so a group may be only a fragment of its pathway.

reaction | equation | compartment | EC | gene rule | PMID
3-hydroxyacyl-CoA dehydratase (3-hydroxyisobutyryl-CoA) (mitochondria) | H2O + 2-Methylprop-2-enoyl-CoA -> (S)-3-Hydroxyisobutyryl-CoA | cytosol | 4.2.1.17 | - | -
2 Methylprop 2 enoyl CoA  2 Methylbut 2 enoyl CoA | H2O + Trans-2-Methylbut-2-enoyl-CoA <-> (S)-3-Hydroxy-2-methylbutyryl-CoA | cytosol | 4.2.1.17 | - | -
3 hydroxyacyl CoA dehydrogenase  2 Methylacetoacetyl CoA | NAD+ + (S)-3-Hydroxy-2-methylbutyryl-CoA <-> H+ + NADH + 2-Methyl-3-acetoacetyl-CoA | cytosol | 1.1.1.35 | - | -
2-Methylacetyl-CoA thiolase | CoA + 2-Methyl-3-acetoacetyl-CoA -> Acetyl-CoA + Propanoyl-CoA | cytosol | 2.3.1.9 | WP_037058991.1 | -
2-oxoisovalerate dehydrogenase (acylating; 4-methyl-2-oxopentaoate) | 4-Methyl-2-oxopentanoate + CoA + NAD+ -> CO2 + NADH + Isovaleryl-CoA | cytosol | 1.2.1.25 | WP_037065960.1 and WP_037065962.1 and WP_037065964.1 and WP_037065966.1 | -
2-oxoisovalerate dehydrogenase (acylating; 3-methyl-2-oxobutanoate) | 3-Methyl-2-oxobutanoate + CoA + NAD+ -> CO2 + NADH + Isobutyryl-CoA | cytosol | 1.2.1.25 | WP_037065960.1 and WP_037065962.1 and WP_037065964.1 and WP_037065966.1 | -
2-oxoisovalerate dehydrogenase (acylating; 3-methyl-2-oxopentanoate) | (S)-3-Methyl-2-oxopentanoate + CoA + NAD+ -> CO2 + NADH + 2-Methylbutanoyl-CoA | cytosol | 1.2.1.25 | WP_037065960.1 and WP_037065962.1 and WP_037065964.1 and WP_037065966.1 | -

Subsystem: Valine, leucine and isoleucine degradation